Nitrogen metabolism in Hungatella hathewayi
Subsystem of 154046.226 (emmamglass/ProbioticsAndWomensHealth), a genome-scale metabolic model of Hungatella hathewayi. It holds 6 reactions and 22 genes.
The model file names no subsystems; reactions are grouped by the subsystem or pathway that their identifiers have in BiGG, VMH, KEGG or MetaCyc, so a group may be only a fragment of its pathway.
Gene identifiers with a prefix, such as mew:MSWAN_2151, appear to be sequence matches in KEGG and can belong to other species.

- Hydroxylamine + NADH + 2 H+ -> H2O + NAD + NH3 in the cytosol. Hydroxylamine Reductase (Nadh) (EC 1.7.1.10, 1.7.99.1), encoded by mew:MSWAN_2151 or afn:Acfer_0367 or cpy:Cphy_2846.
- Ethylnitronate + O2 + FMNH2 + H+ <-> FMN + Nitrite + H2O + Acetaldehyde in the cytosol. ethylnitronate:oxygen 2-oxidoreductase (nitrite-forming) (EC 1.13.12.16), encoded by csh:Closa_0040 or amic:Ami3637_09295 or amij:EQM06_11510 or bao:BAMF_2926.
- 3 NADH + 4 H+ + Nitrite -> NH4OH + H2O + 3 NAD in the cytosol. ammonium-hydroxide:NADP+ oxidoreductase (EC 1.7.1.4), encoded by csh:Closa_1350 or ceu:A7L45_18020.
- N2 + 8 Reducedferredoxin + 16 H2O + 16 ATP <-> 8 Oxidizedferredoxin + H2 + 16 ADP + 16 Phosphate + 2 NH3 + 6 H+ in the cytosol. reduced ferredoxin:dinitrogen oxidoreductase (ATP-hydrolysing) (EC 1.18.6.1), encoded by ceu:A7L45_06245 or mmd:GYY_00750 or carg:RSJ17_04630.
- Carbamate + ATP <-> ADP + Carbamoylphosphate in the cytosol. ATP:carbamate phosphotransferase (EC 2.7.2.2), encoded by csci:HDCHBGLK_01948 or csh:Closa_1030 or ckl:CKL_2374 or ctc:CTC_01706 or cbol:CGC65_06940 or csh:Closa_1281 or csh:Closa_2519 or haxi:HAALTHF_04080n.
- R-CN + 2 H2O <-> NH3 + Carboxylic acid in the cytosol. Nitrile aminohydrolase (EC 3.5.5.1, 3.5.5.2, 3.5.5.5), encoded by ges:VT84_22790 or rxy:Rxyl_0235.